Alternate Carbon Metabolism in an organism or community that the file does not name
Subsystem of MegaModel for ASV00903 from 7 GCFs (ModelSEED/ProjectNotebooks), a genome-scale metabolic model of an organism or community that the file does not name. It holds 37 reactions and 34 genes.
The model file names no subsystems; reactions are grouped by the subsystem or pathway that their identifiers have in BiGG, VMH, KEGG or MetaCyc, so a group may be only a fragment of its pathway.

1. Arbutin 6-phosphate glucohydrolase, EC 3.2.1.86
   Arbutin 6-phosphate + H2O => Hydroquinone + D-Glucose 6-phosphate  (cytosol)
   Genes: LCK_RS00640 or LCK_RS04090

2. Phosphoglucomutase, EC 5.4.2.2, 5.4.2.5, 5.4.2.8
   D-Glucose 1-phosphate <=> D-Glucose 6-phosphate  (cytosol)
   Genes: LCK_RS06370

3. adenosine hydrolase, EC 3.2.2.8
   Adenosine + H2O => D-ribose + Adenine  (cytosol)
   Genes: LCK_RS01330 or LCK_RS01530

4. Ribokinase, EC 2.7.1.15
   ATP + D-ribose => ADP + H+ + alpha-D-Ribose 5-phosphate  (cytosol)
   Genes: LCK_RS03295

5. N-Acetylglucosamine-6-Phosphate Deacetylase, EC 3.5.1.25
   N-acetyl-D-glucosamine 6-phosphate(2-) + H2O => D-Glucosamine 6-phosphate + Acetate  (cytosol)
   Genes: LCK_RS07080

6. Glucosamine-6-Phosphate Deaminase, EC 3.5.99.6
   D-Glucosamine 6-phosphate + H2O => D-Fructose 6-phosphate + Ammonium  (cytosol)
   Genes: LCK_RS01380

7. mannitol-1-phosphate 5-dehydrogenase, EC 1.1.1.17
   D-Mannitol 1-phosphate + NAD+ <=> D-Fructose 6-phosphate + H+ + NADH  (cytosol)

8. Mannose-6-Phosphate Isomerase, EC 5.3.1.8
   D-Mannose 6-phosphate <=> D-Fructose 6-phosphate  (cytosol)
   Genes: LCK_RS07395 or LCK_RS05420

9. alcohol dehydrogenase (glycerol), EC 1.1.1.1
   D-Glyceraldehyde + H+ + NADH <=> Glycerol + NAD+  (cytosol)
   Genes: LCK_RS00605 or LCK_RS00830

10. Glycerol dehydrogenase, EC 1.1.1.6
   Glycerol + NAD+ => glycerone + H+ + NADH  (cytosol)
   Genes: LCK_RS07135

11. L-arabinose isomerase, EC 5.3.1.4
   L-arabinose <=> L-Ribulose  (cytosol)
   Genes: LCK_RS06060

12. L-ribulokinase (L-ribulose), EC 2.7.1.16
   ATP + L-Ribulose => L-Ribulose 5-phosphate + ADP + H+  (cytosol)
   Genes: LCK_RS06050

13. L-ribulose-phosphate 4-epimerase, EC 5.1.3.4
   L-Ribulose 5-phosphate <=> D-xylulose 5-phosphate(2-)  (cytosol)
   Genes: LCK_RS06045

14. 6-phospho-beta-glucosidase, EC 3.2.1.86
   6-Phospho-beta-D-glucosyl-(1,4)-D-glucose + H2O => D-glucose + D-Glucose 6-phosphate  (cytosol)
   Genes: LCK_RS00640 or LCK_RS04090

15. xylose isomerase, EC 5.3.1.5
   D-glucose <=> D-Fructose  (cytosol)
   Genes: LCK_RS00375

16. Hexokinase (D-Fructose:ATP), EC 2.7.1.1, 2.7.1.4
   ATP + D-Fructose => ADP + D-Fructose 6-phosphate + H+  (cytosol)
   Genes: LCK_RS01880 or LCK_RS05725

17. 2-dehydro-3-deoxygluconokinase, EC 2.7.1.178, 2.7.1.45
   2-Dehydro-3-deoxy-D-gluconate + ATP => 2-Dehydro-3-deoxy-D-gluconate 6-phosphate + ADP + H+  (cytosol)
   Genes: LCK_RS07840

18. Deoxyribokinase, EC 2.7.1.15
   2-deoxy-D-ribose + ATP => 2-deoxy-D-ribose 5-phosphate(2-) + ADP + H+  (cytosol)
   Genes: LCK_RS03295

19. beta-fructofuranosidase, EC 3.2.1.26
   Sucrose 6-phosphate + H2O => D-Fructose + D-Glucose 6-phosphate  (cytosol)

20. fructose-1-phosphate kinase, EC 2.7.1.56
   ATP + D-Fructose 1-phosphate => D-Fructose 1,6-bisphosphate + ADP + H+  (cytosol)
   Genes: unknown gene and LCK_RS06230

21. glycerol-3-phosphate dehydrogenase (NADP), EC 1.1.1.94
   Glycerol 3-phosphate + NADP+ => Dihydroxyacetone phosphate + H+ + NADPH  (cytosol)
   Genes: LCK_RS06400

22. gluconokinase, EC 2.7.1.12
   ATP + D-gluconate => 6-Phospho-D-gluconate + ADP + H+  (cytosol)
   Genes: LCK_RS02440

23. Hexokinase (D-Mannose:ATP), EC 2.7.1.1, 2.7.1.7
   D-Mannose + ATP => D-Mannose 6-phosphate + ADP + H+  (cytosol)

24. Maltodextrin glucosidase (maltoheptaose), EC 3.2.1.1
   maltoheptaose + H2O => D-glucose + Maltohexaose  (cytosol)
   Genes: LCK_RS03450 or LCK_RS07320 or LCK_RS04110 or LCK_RS03440

25. Maltodextrin glucosidase (maltohexaose), EC 3.2.1.1
   Maltohexaose + H2O => D-glucose + maltopentaose  (cytosol)
   Genes: LCK_RS04110 or LCK_RS07320 or LCK_RS03440 or LCK_RS03450

26. Maltodextrin glucosidase (maltopentaose), EC 3.2.1.1
   maltopentaose + H2O => D-glucose + Maltotetraose  (cytosol)
   Genes: LCK_RS07320 or LCK_RS04110 or LCK_RS03440 or LCK_RS03450

27. Maltodextrin glucosidase (maltotetraose), EC 3.2.1.1
   Maltotetraose + H2O => D-glucose + maltotriose  (cytosol)
   Genes: LCK_RS07320 or LCK_RS03440 or LCK_RS04110 or LCK_RS03450

28. Maltodextrin Glucosidase (Maltotriose), EC 3.2.1.20
   maltotriose + H2O => D-glucose + Maltose  (cytosol)
   Genes: LCK_RS07320 or LCK_RS03440 or LCK_RS04110 or LCK_RS03450

29. Phosphofructokinase, EC 2.7.1.11
   D-Tagatose 6-phosphate + ATP => D-Tagatose 1,6-biphosphate + ADP + H+  (cytosol)
   Genes: LCK_RS06230 and unknown gene

30. Phosphoglycolate Phosphatase, EC 3.1.3.18
   2-phosphonatoglycolate(3-) + H2O => glycolate + phosphate  (cytosol)
   Genes: LCK_RS00915

31. Phosphate acetyltransferase, EC 2.3.1.8
   phosphate + Propanoyl-CoA => CoA + Propanoyl phosphate  (cytosol)
   Genes: LCK_RS02895

32. Propionate kinase, EC 2.7.2.1
   Propanoyl phosphate + ADP <=> Propionate + ATP  (cytosol)
   Genes: LCK_RS03765 or LCK_RS01430

33. sucrose hydrolyzing enzyme, EC 3.2.1.26
   H2O + Sucrose => D-Fructose + D-glucose  (cytosol)
   Genes: LCK_RS03450 or LCK_RS04110 or LCK_RS07320 or LCK_RS03440

34. UDPglucose 4-Epimerase, EC 5.1.3.2
   UDPglucose <=> UDP-D-galactose(2-)  (cytosol)
   Genes: LCK_RS07715

35. xylose isomerase, EC 5.3.1.5
   aldehydo-D-xylose <=> D-xylulose  (cytosol)
   Genes: LCK_RS00375

36. Xylulokinase, EC 2.7.1.17
   ATP + D-xylulose => ADP + H+ + D-xylulose 5-phosphate(2-)  (cytosol)
   Genes: LCK_RS00380

37. b-galactosidase, EC 3.2.1.23
   Lactose + H2O => D-Galactose + D-glucose  (cytosol)
   Genes: LEUCOC10_RS07475